Path2Models BMID000000141568: Lysine biosynthesis
Organism: Gluconacetobacter diazotrophicus (strain ATCC 49037 / DSM 5601 / PAl5)
17 reactions and 27 genes.
The model assigns no subsystems; reactions are grouped by the KEGG pathway of their KEGG reaction, so a group may be only a fragment of its pathway. Arrows are two-way because the pipeline did not curate directions.

1. ATP:L-aspartate 4-phosphotransferase, EC 2.7.2.4
   ATP + L-aspartate(1-) <-> 4-phosphonato-L-aspartic acid(2-) + ADP  (intracellular)
   Genes: GDI_1909 or MetaCyc_GJPS_1946_MONOMER
   KEGG R00480

2. L-Aspartate-4-semialdehyde:NADP+ oxidoreductase (phosphorylating), EC 1.2.1.11
   H(+) + 4-phosphonato-L-aspartic acid(2-) + NADPH <-> L-aspartate 4-semialdehyde + NADP(+) + phosphate  (intracellular)
   Genes: GDI_1407 or MetaCyc_GJPS_1430_MONOMER
   KEGG R02291

3. L-Homoserine:NAD+ oxidoreductase, EC 1.1.1.3
   H(+) + NADH(2-) + L-aspartate 4-semialdehyde <-> L-homoserine zwitterion + NAD(+)  (intracellular)
   Genes: GDI_1033
   KEGG R01773

4. L-homoserine:NADP+ oxidoreductase, EC 1.1.1.3
   H(+) + L-aspartate 4-semialdehyde + NADPH <-> L-homoserine zwitterion + NADP(+)  (intracellular)
   Genes: GDI_1033 or MetaCyc_GJPS_1051_MONOMER
   KEGG R01775

5. 2,3,4,5-Tetrahydrodipicolinate:NADP+ oxidoreductase, EC 1.3.1.26
   H(+) + NADPH + (S)-2,3-dihydrodipicolinate <-> (S)-2,3,4,5-tetrahydrodipicolinate(2-) + NADP(+)  (intracellular)
   Genes: GDI_1260
   KEGG R04199

6. 2,3,4,5-Tetrahydrodipicolinate:NAD+ oxidoreductase, EC 1.3.1.26
   H(+) + NADH(2-) + (S)-2,3-dihydrodipicolinate <-> (S)-2,3,4,5-tetrahydrodipicolinate(2-) + NAD(+)  (intracellular)
   Genes: GDI_1260
   KEGG R04198

7. Succinyl-CoA:2,3,4,5-tetrahydropyridine-2,6-dicarboxylate N-succinyltransferase, EC 2.3.1.117
   H2O + (S)-2,3,4,5-tetrahydrodipicolinate(2-) + succinyl-CoA(5-) <-> CoA + L-2-succinylamino-6-oxoheptanedioate(3-)  (intracellular)
   Genes: GDI_2132
   KEGG R04365

8. N-Succinyl-L-2,6-diaminoheptanedioate:2-oxoglutarate amino-transferase, EC 2.6.1.17
   L-2-succinylamino-6-oxoheptanedioate(3-) + L-glutamate <-> N-(3-carboxylatopropionyl)-LL-2,6-diaminopimelate(2-) + 2-oxoglutarate  (intracellular)
   Genes: GDI_1464 or MetaCyc_GJPS_1488_MONOMER
   KEGG R04475

9. acetyl-CoA:2-oxoglutarate C-acetyltransferase (thioester-hydrolysing, carboxymethyl forming), EC 2.3.3.14, 4.1.3.21
   H2O + 2-oxoglutarate + acetyl-CoA(4-) <-> H(+) + (2R)-homocitrate + CoA  (intracellular)
   Genes: GDI_0449 or MetaCyc_GJPS_455_MONOMER
   KEGG R00271

10. 2-Hydroxybutane-1,2,4-tricarboxylate hydro-lyase, EC 4.2.1.114, 4.2.1.36, 4.2.1.79
   H2O + but-1-ene-1,2,4-tricarboxylate <-> (2R)-homocitrate  (intracellular)
   Genes: GDI_1355
   KEGG R03444

11. N-Succinyl-LL-2,6-diaminoheptanedioate amidohydrolase, EC 3.5.1.18
   succinate(2-) + (2S,6S)-2,6-diaminopimelic acid dizwitterion <-> N-(3-carboxylatopropionyl)-LL-2,6-diaminopimelate(2-) + H2O  (intracellular)
   Genes: GDI_2131 or MetaCyc_GJPS_2170_MONOMER
   KEGG R02734

12. R04336, EC 3.5.99.-
   H(+) + H2O + (S)-2,3,4,5-tetrahydrodipicolinate(2-) <-> (S)-2-amino-6-oxopimelate  (intracellular)
   KEGG R04336

13. L-aspartate-4-semialdehyde hydro-lyase [adding pyruvate and cyclizing; (2S,4S)-4-hydroxy-2,3,4,5-tetrahydrodipicolinate-forming], EC 4.3.3.-, 4.3.3.7
   pyruvate + L-aspartate 4-semialdehyde <-> H(+) + H2O + (4S)-4-hydroxy-2,3,4,5-tetrahydro-(2S)-dipicolinate  (intracellular)
   Genes: GDI_1879 or GDI_2715 or MetaCyc_GJPS_1915_MONOMER or MetaCyc_GJPS_2756_MONOMER
   KEGG R10147

14. UDP-N-acetylmuramoyl-L-alanyl-D-glutamyl-meso-2,6-diaminoheptanedioate:D-alanyl-D-alanine ligase(ADP-forming), EC 6.3.2.10, 6.3.2.15
   H(+) + UDP-N-acetylmuramoyl-L-alanyl-D-glutamyl-6-carboxy-L-lysyl-D-alanyl-D-alanine + ADP + phosphate <-> UDP-N-acetylmuramoyl-L-alanyl-D-gamma-glutamyl-meso-2,6-diaminoheptanedioate(4-) + ATP + D-alanyl-D-alanine  (intracellular)
   Genes: GDI_3187 or MetaCyc_GJPS_3242_MONOMER
   KEGG R04617

15. UDP-N-acetylmuramoyl-L-alanyl-D-glutamate:(L)-meso-2,6-diaminoheptanedioate gamma-ligase (ADP-forming), EC 6.3.2.13
   H(+) + UDP-N-acetylmuramoyl-L-alanyl-D-gamma-glutamyl-meso-2,6-diaminoheptanedioate(4-) + ADP + phosphate <-> ATP + meso-2,6-diaminopimelic acid dizwitterion + UDP-N-acetylmuramoyl-L-alanyl-D-glutamate(4-)  (intracellular)
   Genes: GDI_3186 or MetaCyc_GJPS_3241_MONOMER
   KEGG R02788

16. LL-2,6-Diaminoheptanedioate 2-epimerase, EC 5.1.1.7
   (2S,6S)-2,6-diaminopimelic acid dizwitterion <-> meso-2,6-diaminopimelic acid dizwitterion  (intracellular)
   Genes: GDI_2306 or MetaCyc_GJPS_2346_MONOMER
   KEGG R02735

17. meso-2,6-diaminoheptanedioate carboxy-lyase (L-lysine-forming), EC 4.1.1.20
   H(+) + meso-2,6-diaminopimelic acid dizwitterion <-> CO(2) + L-lysinium(1+)  (intracellular)
   Genes: GDI_2973 or MetaCyc_GJPS_3020_MONOMER
   KEGG R00451

Genes: GDI_1909, MetaCyc_GJPS_1946_MONOMER, GDI_1407, MetaCyc_GJPS_1430_MONOMER, GDI_1033, MetaCyc_GJPS_1051_MONOMER, GDI_3187, MetaCyc_GJPS_3242_MONOMER, GDI_1879, GDI_2715, MetaCyc_GJPS_1915_MONOMER, MetaCyc_GJPS_2756_MONOMER, GDI_1260, GDI_2132, GDI_1464, MetaCyc_GJPS_1488_MONOMER, GDI_2131, MetaCyc_GJPS_2170_MONOMER, GDI_2306, MetaCyc_GJPS_2346_MONOMER, GDI_2973, MetaCyc_GJPS_3020_MONOMER, GDI_0449, MetaCyc_GJPS_455_MONOMER, GDI_3186, MetaCyc_GJPS_3241_MONOMER, GDI_1355